Protein export - Delftia sp. UGAL515B_04
KEGG pathway delu03060
Organism: Delftia sp. UGAL515B_04 (Prokaryotes > Bacteria > Betaproteobacteria > Delftia)
Derived from the reference map by orthology, which does not show that the pathway is active here.
Only part of this genome's gene assignments is listed here.
Class: Genetic Information Processing > Folding, sorting and degradation

[Genes]
  ffs (OK021_15095): signal recognition particle 4.5S RNA [K01983]
  secE (OK021_08170): preprotein translocase subunit SecE [K03073]
  secF (OK021_04285): preprotein translocase subunit SecF [K03074]
  secG (OK021_13500): preprotein translocase subunit SecG [K03075]
  secY (OK021_03270): preprotein translocase subunit SecY [K03076]
  lspA (OK021_01325): signal peptidase II [K03101; EC 3.4.23.36]
  tatA (OK021_11485): sec-independent protein translocase protein TatA [K03116]
  yajC (OK021_04275): preprotein translocase subunit YajC [K03210]
